One subsystem of 947 (emmaatlls/git_repository_emma), a genome-scale metabolic model of an organism or community that the file does not name: 46 reactions and 34 genes.
The model file names no subsystems; reactions are grouped by the subsystem or pathway that their identifiers have in BiGG, VMH, KEGG or MetaCyc, so a group may be only a fragment of its pathway.

1. 3-hydroxyacyl-[acyl-carrier-protein] dehydratase (n-C14:0), EC 2.3.1.-, 2.3.1.85, 2.3.1.86, 4.2.1.59, 4.2.1.61
   (R)-3-Hydroxytetradecanoyl-[acyl-carrier protein] -> H2O + Trans-Tetradec-2-enoyl-[acyl-carrier protein]  (cytosol)
   Genes: BCAAOG_03594

2. Enoyl-[acyl-carrier-protein] reductase (NADH) (n-C14:0), EC 2.3.1.-
   H+ + NADH + Trans-Tetradec-2-enoyl-[acyl-carrier protein] -> Myristoyl-ACP (n-C14:0ACP) + NAD+  (cytosol)
   Genes: BCAAOG_02290

3. 3-oxoacyl-[acyl-carrier-protein] reductase (n-C4:0), EC 1.1.1.100
   Acetoacetyl-ACP + H+ + NADPH <-> (3R)-3-Hydroxyacyl-[acyl-carrier protein] + NADP+  (cytosol)
   Genes: BCAAOG_02017 or BCAAOG_02257 or BCAAOG_02563 or BCAAOG_03056 or BCAAOG_03318

4. 3-hydroxyacyl-[acyl-carrier-protein] dehydratase (n-C4:0), EC 4.2.1.58
   (3R)-3-Hydroxyacyl-[acyl-carrier protein] -> But-2-enoyl-[acyl-carrier protein] + H2O  (cytosol)
   Genes: BCAAOG_03594

5. D-alanine-D-alanine ligase (reversible), EC 6.3.2.4
   2 D-Alanine + ATP <-> ADP + D-Alanyl-D-alanine + H+ + Phosphate  (cytosol)
   Genes: BCAAOG_00493

6. UDP-N-acetylmuramoyl-L-alanyl-D-glutamyl-meso-2,6-diaminopimeloyl-D-alanyl-D-alanine synthetase, EC 6.3.2.10
   D-Alanyl-D-alanine + ATP + UDP-N-acetylmuramoyl-L-alanyl-D-gamma-glutamyl-meso-2,6-diaminopimelate -> ADP + H+ + Phosphate + UDP-N-acetylmuramoyl-L-alanyl-D-glutamyl-meso-2,6-diaminopimeloyl-D-alanyl-D-alanine  (cytosol)
   Genes: BCAAOG_00501

7. Phospho-N-acetylmuramoyl-pentapeptide-transferase (meso-2,6-diaminopimelate), EC 2.7.8.13
   Undecaprenyl phosphate + UDP-N-acetylmuramoyl-L-alanyl-D-glutamyl-meso-2,6-diaminopimeloyl-D-alanyl-D-alanine -> Undecaprenyl-diphospho-N-acetylmuramoyl-L-alanyl-D-glutamyl-meso-2,6-diaminopimeloyl-D-alanyl-D-alanine + UMP  (cytosol)
   Genes: BCAAOG_00500

8. UDP-N-acetylglucosamine-N-acetylmuramyl-(pentapeptide)pyrophosphoryl-undecaprenol N-acetylglucosamine transferase, EC 2.4.1.227
   UDP-N-acetyl-D-glucosamine + Undecaprenyl-diphospho-N-acetylmuramoyl-L-alanyl-D-glutamyl-meso-2,6-diaminopimeloyl-D-alanyl-D-alanine -> H+ + Undecaprenyl-diphospho-N-acetylmuramoyl-(N-acetylglucosamine)-L-ala-D-glu-meso-2,6-diaminopimeloyl-D-ala-D-ala + UDP  (cytosol)
   Genes: BCAAOG_00497

9. Fatty-acid-CoA ligase (decanoate transport via vectoral Co-A coupling)
   ATP [cytosol] + CoA [cytosol] + Decanoate (n-C10:0) [periplasm] + H+ [periplasm] -> AMP [cytosol] + Decanoyl-CoA (n-C10:0CoA) [cytosol] + H+ [cytosol] + Diphosphate [cytosol]
   Genes: BCAAOG_02588

10. Fatty-acid-CoA thioesterase (decanoate), EC 3.1.2.2
   Decanoyl-CoA (n-C10:0CoA) + H2O -> CoA + Decanoate (n-C10:0) + H+  (cytosol)
   Genes: BCAAOG_02581

11. Fatty-acid-CoA ligase (dodecanoate transport via vectoral Co-A coupling)
   ATP [cytosol] + CoA [cytosol] + Dodecanoate (n-C12:0) [periplasm] + H+ [periplasm] -> AMP [cytosol] + Dodecanoyl-CoA (n-C12:0CoA) [cytosol] + H+ [cytosol] + Diphosphate [cytosol]
   Genes: BCAAOG_02588

12. Fatty-acid-CoA thioesterase (dodecanoate), EC 3.1.2.2
   Dodecanoyl-CoA (n-C12:0CoA) + H2O -> CoA + Dodecanoate (n-C12:0) + H+  (cytosol)
   Genes: BCAAOG_02581

13. Fatty-acid-CoA ligase (tetradecanoate transport via vectoral Co-A coupling)
   ATP [cytosol] + CoA [cytosol] + H+ [periplasm] + Tetradecanoate (n-C14:0) [periplasm] -> AMP [cytosol] + H+ [cytosol] + Diphosphate [cytosol] + Tetradecanoyl-CoA (n-C14:0CoA) [cytosol]
   Genes: BCAAOG_02588

14. Fatty-acid-CoA thioesterase (tetradecanoate), EC 3.1.2.2
   H2O + Tetradecanoyl-CoA (n-C14:0CoA) -> CoA + H+ + Tetradecanoate (n-C14:0)  (cytosol)
   Genes: BCAAOG_00420 or BCAAOG_02581

15. Acyl-[acyl-carrier-protein] synthetase (n-C14:0), EC 6.2.1.20
   Acyl carrier protein + ATP + Tetradecanoate (n-C14:0) -> AMP + Myristoyl-ACP (n-C14:0ACP) + Diphosphate  (cytosol)
   Genes: BCAAOG_03319

16. Fatty-acid-CoA ligase (tetradecenoate transport via vectoral Co-A coupling)
   ATP [cytosol] + CoA [cytosol] + H+ [periplasm] + Tetradecenoate (n-C14:1) [periplasm] -> AMP [cytosol] + H+ [cytosol] + Diphosphate [cytosol] + Tetradecenoyl-CoA (n-C14:1CoA) [cytosol]
   Genes: BCAAOG_02588

17. Fatty-acid-CoA thioesterase (tetradecenoate)
   H2O + Tetradecenoyl-CoA (n-C14:1CoA) -> CoA + H+ + Tetradecenoate (n-C14:1)  (cytosol)
   Genes: BCAAOG_02581

18. Fatty-acid-CoA ligase (hexadecanoate transport via vectoral Co-A coupling)
   ATP [cytosol] + CoA [cytosol] + H+ [periplasm] + Hexadecanoate (n-C16:0) [periplasm] -> AMP [cytosol] + H+ [cytosol] + Palmitoyl-CoA (n-C16:0CoA) [cytosol] + Diphosphate [cytosol]
   Genes: BCAAOG_02588

19. Fatty-acid-CoA thioesterase (hexadecanoate), EC 3.1.2.2, 3.1.2.22
   H2O + Palmitoyl-CoA (n-C16:0CoA) -> CoA + H+ + Hexadecanoate (n-C16:0)  (cytosol)
   Genes: BCAAOG_00420 or BCAAOG_02581

20. Acyl-[acyl-carrier-protein] synthetase  (n-C16:0), EC 6.2.1.20
   Acyl carrier protein + ATP + Hexadecanoate (n-C16:0) -> AMP + Palmitoyl-ACP (n-C16:0ACP) + Diphosphate  (cytosol)
   Genes: BCAAOG_03319

21. Fatty-acid-CoA ligase (hexadecenoate transport via vectoral Co-A coupling)
   ATP [cytosol] + CoA [cytosol] + H+ [periplasm] + Hexadecenoate (n-C16:1) [periplasm] -> AMP [cytosol] + H+ [cytosol] + Hexadecenoyl-CoA (n-C16:1CoA) [cytosol] + Diphosphate [cytosol]
   Genes: BCAAOG_02588

22. Fatty-acid-CoA thioesterase (hexadecenoate)
   H2O + Hexadecenoyl-CoA (n-C16:1CoA) -> CoA + H+ + Hexadecenoate (n-C16:1)  (cytosol)
   Genes: BCAAOG_00420 or BCAAOG_02581

23. Fatty-acid-CoA ligase (octadecanoate transport via vectoral Co-A coupling)
   ATP [cytosol] + CoA [cytosol] + H+ [periplasm] + Octadecanoate (n-C18:0) [periplasm] -> AMP [cytosol] + H+ [cytosol] + Diphosphate [cytosol] + Stearoyl-CoA (n-C18:0CoA) [cytosol]
   Genes: BCAAOG_02588

24. Fatty-acid-CoA thioesterase (octadecanoate), EC 3.1.2.2
   H2O + Stearoyl-CoA (n-C18:0CoA) -> CoA + H+ + Octadecanoate (n-C18:0)  (cytosol)
   Genes: BCAAOG_02581

25. Fatty-acid-CoA ligase (octadecenoate transport via vectoral Co-A coupling)
   ATP [cytosol] + CoA [cytosol] + H+ [periplasm] + Octadecenoate (n-C18:1) [periplasm] -> AMP [cytosol] + H+ [cytosol] + Octadecenoyl-CoA (n-C18:1CoA) [cytosol] + Diphosphate [cytosol]
   Genes: BCAAOG_02588

26. Fatty-acid-CoA thioesterase (octadecenoate)
   H2O + Octadecenoyl-CoA (n-C18:1CoA) -> CoA + H+ + Octadecenoate (n-C18:1)  (cytosol)
   Genes: BCAAOG_02581

27. Acyl-[acyl-carrier-protein] synthetase  (n-C18:1)
   Acyl carrier protein + ATP + Octadecenoate (n-C18:1) -> AMP + Cis-octadec-11-enoyl-[acyl-carrier protein] (n-C18:1) + Diphosphate  (cytosol)
   Genes: BCAAOG_03319

28. Fatty-acid-CoA ligase (hexanoate transport via vectoral Co-A coupling)
   ATP [cytosol] + CoA [cytosol] + H+ [periplasm] + Hexanoate (n-C6:0) [periplasm] -> AMP [cytosol] + H+ [cytosol] + Hexanoyl-CoA (n-C6:0CoA) [cytosol] + Diphosphate [cytosol]
   Genes: BCAAOG_02588

29. Fatty-acid-CoA thioesterase (hexanoate)
   H2O + Hexanoyl-CoA (n-C6:0CoA) -> CoA + H+ + Hexanoate (n-C6:0)  (cytosol)
   Genes: BCAAOG_02581

30. Fatty-acid-CoA ligase (octanoate transport via vectoral Co-A coupling)
   ATP [cytosol] + CoA [cytosol] + H+ [periplasm] + Octanoate (n-C8:0) [periplasm] -> AMP [cytosol] + H+ [cytosol] + Octanoyl-CoA (n-C8:0CoA) [cytosol] + Diphosphate [cytosol]
   Genes: BCAAOG_02588

31. Fatty-acid-CoA thioesterase (octanoate)
   H2O + Octanoyl-CoA (n-C8:0CoA) -> CoA + H+ + Octanoate (n-C8:0)  (cytosol)
   Genes: BCAAOG_02581

32. Glucosamine-1-phosphate N-acetyltransferase, EC 2.3.1.157, 2.3.1.4
   Acetyl-CoA + D-Glucosamine 1-phosphate -> N-Acetyl-D-glucosamine 1-phosphate + CoA + H+  (cytosol)
   Genes: BCAAOG_02785

33. UDP-N-acetylglucosamine diphosphorylase, EC 2.7.7.23
   N-Acetyl-D-glucosamine 1-phosphate + H+ + UTP -> Diphosphate + UDP-N-acetyl-D-glucosamine  (cytosol)
   Genes: BCAAOG_02785

34. UDP-N-acetylglucosamine 1-carboxyvinyltransferase, EC 2.5.1.7
   Phosphoenolpyruvate + UDP-N-acetyl-D-glucosamine -> Phosphate + UDP-N-acetyl-3-O-(1-carboxyvinyl)-D-glucosamine  (cytosol)
   Genes: BCAAOG_00769

35. UDP-N-acetylenolpyruvoylglucosamine reductase, EC 1.3.1.98
   H+ + NADPH + UDP-N-acetyl-3-O-(1-carboxyvinyl)-D-glucosamine -> NADP+ + UDP-N-acetylmuramate  (cytosol)
   Genes: BCAAOG_00494

36. UDP-N-acetylmuramoyl-L-alanine synthetase, EC 6.3.2.8
   L-Alanine + ATP + UDP-N-acetylmuramate -> ADP + H+ + Phosphate + UDP-N-acetylmuramoyl-L-alanine  (cytosol)
   Genes: BCAAOG_00496 or BCAAOG_01320

37. UDP-N-acetylmuramoyl-L-alanyl-D-glutamate synthetase, EC 6.3.2.9
   ATP + D-Glutamate + UDP-N-acetylmuramoyl-L-alanine -> ADP + H+ + Phosphate + UDP-N-acetylmuramoyl-L-alanyl-D-glutamate  (cytosol)
   Genes: BCAAOG_00499

38. UDP-N-acetylmuramoyl-L-alanyl-D-glutamyl-meso-2,6-diaminopimelate synthetase, EC 6.3.2.13
   Meso-2,6-Diaminoheptanedioate + ATP + UDP-N-acetylmuramoyl-L-alanyl-D-glutamate -> ADP + H+ + Phosphate + UDP-N-acetylmuramoyl-L-alanyl-D-gamma-glutamyl-meso-2,6-diaminopimelate  (cytosol)
   Genes: BCAAOG_00502

39. UTP-glucose-1-phosphate uridylyltransferase (irreversible), EC 2.7.7.64, 2.7.7.9
   D-Glucose 1-phosphate + H+ + UTP -> Diphosphate + UDPglucose  (cytosol)
   Genes: BCAAOG_01119

40. Glutamine-fructose-6-phosphate transaminase, EC 2.6.1.16
   D-Fructose 6-phosphate + L-Glutamine -> D-Glucosamine 6-phosphate + L-Glutamate  (cytosol)
   Genes: BCAAOG_01169 or BCAAOG_02789

41. Phosphoglucosamine mutase, EC 5.4.2.10
   D-Glucosamine 1-phosphate <-> D-Glucosamine 6-phosphate  (cytosol)
   Genes: BCAAOG_01376 or BCAAOG_01956

42. Glutamate racemase, EC 5.1.1.3
   D-Glutamate <-> L-Glutamate  (cytosol)
   Genes: BCAAOG_01386

43. Myo-inositol 1-phosphatase, EC 3.1.3.25
   H2O + 1D-myo-Inositol 1-phosphate -> Myo-Inositol + Phosphate  (cytosol)
   Genes: BCAAOG_01121 or BCAAOG_01801 or BCAAOG_02925

44. Undecaprenyl-diphosphatase
   H2O + Undecaprenyl diphosphate -> H+ + Phosphate + Undecaprenyl phosphate  (cytosol)
   Genes: BCAAOG_01466

45. GDP-mannose phyrophosphatase, EC 3.6.1.-, 3.6.1.21
   GDP-D-mannose + H2O -> GMP + 2 H+ + D-Mannose 1-phosphate  (cytosol)

46. Mannose-1-phosphate guanylyltransferase (GDP), EC 2.7.7.22
   GDP + H+ + D-Mannose 1-phosphate -> GDP-D-mannose + Phosphate  (cytosol)
   Genes: BCAAOG_00129 or BCAAOG_02423

Genes: BCAAOG_03594, BCAAOG_02017, BCAAOG_02257, BCAAOG_02563, BCAAOG_03056, BCAAOG_03318, BCAAOG_03319, BCAAOG_00493, BCAAOG_02290, BCAAOG_02581, BCAAOG_00420, BCAAOG_02588, BCAAOG_02785, BCAAOG_01119, BCAAOG_01169, BCAAOG_02789, BCAAOG_01386, BCAAOG_00129, BCAAOG_02423, BCAAOG_01121, BCAAOG_01801, BCAAOG_02925, BCAAOG_00500, BCAAOG_01376, BCAAOG_01956, BCAAOG_00502, BCAAOG_00769, BCAAOG_00497, BCAAOG_00499, BCAAOG_00496, BCAAOG_01320, BCAAOG_00494, BCAAOG_01466, BCAAOG_00501

Subsystem: Cell Envelope Biosynthesis